2702.299 (emmamglass/Gardnerella-Interactions): Nitrogen metabolism
Organism: Gardnerella vaginalis
4 reactions and 7 genes.
The model file names no subsystems; reactions are grouped by the subsystem or pathway that their identifiers have in BiGG, VMH, KEGG or MetaCyc, so a group may be only a fragment of its pathway.
Identifiers like ttm:Tthe_1866 are KEGG genes, often of other species, which seem to stand in for this genome's matching genes.

1. reduced ferredoxin:dinitrogen oxidoreductase (ATP-hydrolysing) (rxn06874_c), EC 1.18.6.1
   N2 + 8 Reducedferredoxin + 16 H2O + 16 ATP <=> 8 Oxidizedferredoxin + H2 + 16 ADP + 16 Phosphate + 2 NH3 + 6 H+  (cytosol)
   Genes: ttm:Tthe_1866

2. ATP:carbamate phosphotransferase (rxn01016_c), EC 2.7.2.2
   Carbamate + ATP <=> ADP + Carbamoylphosphate  (cytosol)
   Genes: lrt:LRI_1487 or lrt:LRI_1036 or haxi:HAALTHF_04080n or lrt:LRI_1037

3. ethylnitronate:oxygen 2-oxidoreductase (nitrite-forming) (rxn14250_c), EC 1.13.12.16
   Ethylnitronate + O2 + H+ + FMNH2 <=> Nitrite + H2O + FMN + Acetaldehyde  (cytosol)
   Genes: abut:Ami103574_14870

4. ammonium-hydroxide:NADP+ oxidoreductase (rxn14028_c), EC 1.7.1.4
   3 NADH + 4 H+ + Nitrite => NH4OH + H2O + 3 NAD  (cytosol)
   Genes: drt:Dret_1495